AGORA2 Bacillus cereus BAG3O 1: Purine catabolism
Organism: Bacillus cereus BAG3O 1
17 reactions and 30 genes.

1. 5aizc decarboxylase (5AIZCDC), EC 4.1.1.21
   5-amino-1-(5-phospho-D-ribosyl)imidazole-4-carboxylate + H+ → 5-amino-1-(5-phospho-D-ribosyl)imidazole + CO2  (cytosol)
   Genes: (KQ1_RS01450 and KQ1_RS01445) or KQ1_RS01450 or KQ1_RS01445

2. 5-Hydroxyisourate amidohydrolase (5HISAH)
   5-Hydroxyisourate + H2O ⇌ 5-Hydroxy-2-oxo-4-ureido-2,5-dihydro-1H-imidazole-5-carboxylate + H+  (cytosol)
   Genes: KQ1_RS19450 or WP_016085782.1 or WP_016086570.1

3. R06605 (unclear reaction, KEGG) (ALLTNRS)
   5-Hydroxy-2-oxo-4-ureido-2,5-dihydro-1H-imidazole-5-carboxylate + H+ → (R)-Allantoin + CO2  (cytosol)

4. adenosine hydrolase (ADNUC), EC 3.2.2.8
   Adenosine + H2O → Adenine + D-ribose  (cytosol)
   Genes: KQ1_RS17450 or KQ1_RS27565 or KQ1_RS14065 or KQ1_RS12925 or KQ1_RS11615 or KQ1_RS04375 or WP_016087665.1 or WP_001223688.1

5. Purine-Nucleoside Phosphorylase (Deoxyadenosine) (PUNP2), EC 2.4.2.1
   2-deoxyadenosine + phosphate ⇌ 2-Deoxy-D-ribose 1-phosphate + Adenine  (cytosol)
   Genes: (KQ1_RS26785 or KQ1_RS20465 or KQ1_RS07090) or (WP_000110708.1 or WP_016086425.1)

6. Purine-Nucleoside Phosphorylase (Deoxyguanosine) (PUNP4), EC 2.4.2.1, 2.4.2.4
   Deoxyguanosine + phosphate ⇌ 2-Deoxy-D-ribose 1-phosphate + Guanine  (cytosol)
   Genes: (KQ1_RS20465 or KQ1_RS26785 or KQ1_RS07090) or (WP_000110708.1 or WP_016086425.1)

7. Purine-Nucleoside Phosphorylase (Deoxyinosine) (PUNP6), EC 2.4.2.1, 2.4.2.4
   Deoxyinosine + phosphate ⇌ 2-Deoxy-D-ribose 1-phosphate + Hypoxanthine  (cytosol)
   Genes: (KQ1_RS26785 or KQ1_RS20465 or KQ1_RS07090) or (WP_000110708.1 or WP_016086425.1)

8. Purine-Nucleoside Phosphorylase (Inosine) (PUNP5), EC 2.4.2.1, 2.4.2.15
   Inosine + phosphate ⇌ Hypoxanthine + alpha-D-Ribose 1-phosphate  (cytosol)
   Genes: (KQ1_RS07090 or KQ1_RS26785 or KQ1_RS20465) or (WP_000110708.1 or WP_016086425.1)

9. Purine nucleoside:orthophosphate ribosyltransferase (PNSDOPRT)
   Nebularine + phosphate ⇌ Purine + alpha-D-Ribose 1-phosphate  (cytosol)
   Genes: WP_016086425.1 or WP_000110708.1

10. Purine-Nucleoside Phosphorylase (Guanosine) (PUNP3), EC 2.4.2.1, 2.4.2.15
   Guanosine + phosphate ⇌ Guanine + alpha-D-Ribose 1-phosphate  (cytosol)
   Genes: (KQ1_RS07090 or KQ1_RS20465 or KQ1_RS26785) or (WP_016086425.1 or WP_000110708.1)

11. Urate-3-ribonucleoside:orthophosphate D-ribosyltransferase (URNRT)
   phosphate + Urate-3-ribonucleoside ⇌ alpha-D-Ribose 1-phosphate + Urate  (cytosol)
   Genes: WP_016086426.1 or WP_002108542.1 or KQ1_RS20460 or KQ1_RS09010

12. Allantoate amidinohydrolase (ALLTAH), EC 3.5.3.4
   allantoate + H2O ⇌ (-)-Ureidoglycolate + Urea  (cytosol)
   Genes: WP_016086787.1

13. Ureidoglycine aminohydrolase (URDGLYAH), EC 3.5.3.26
   H2O + Ureidoglycine ⇌ Ammonium + (-)-Ureidoglycolate  (cytosol)
   Genes: WP_016086919.1

14. 5-Nucleotidase (IMP) (NTD11), EC 3.1.3.5, 3.1.3.99
   H2O + IMP → Inosine + phosphate  (cytosol)
   Genes: KQ1_RS20535 or KQ1_RS24880

15. RE3352C
   5-Hydroxyisourate + H2O ⇌ Allantoin + CO2  (cytosol)

16. 5-Ureido-4-imidazole carboxylate hydrolase (UICH)
   5-Ureido-4-imidazole carboxylate + H2O + 2 H+ ⇌ 4-Amino-5-imidazolecarboxylic acid + CO2 + Ammonium  (cytosol)
   Genes: WP_016086919.1

17. xanthine phosphoribosyltransferase (XPPT), EC 2.4.2.22, 2.4.2.8
   5-Phospho-alpha-D-ribose 1-diphosphate + Xanthine → Diphosphate + Xanthosine 5-phosphate  (cytosol)
   Genes: (KQ1_RS24160 or KQ1_RS00290) or (KQ1_RS07595 or WP_000866483.1)

Genes: KQ1_RS01450, KQ1_RS01445, KQ1_RS19450, WP_016085782.1, WP_016086570.1, KQ1_RS17450, KQ1_RS27565, KQ1_RS14065, KQ1_RS12925, KQ1_RS11615, KQ1_RS04375, WP_016087665.1, WP_001223688.1, WP_016086787.1, KQ1_RS20535, KQ1_RS24880, WP_016086425.1, WP_000110708.1, KQ1_RS26785, KQ1_RS20465, KQ1_RS07090, WP_016086919.1, WP_016086426.1, WP_002108542.1, KQ1_RS20460, KQ1_RS09010, KQ1_RS24160, KQ1_RS00290, KQ1_RS07595, WP_000866483.1